Pathway: Glycolysis / Gluconeogenesis - Nocardioides sp. WV_118_6
KEGG pathway nocw00010
Organism: Nocardioides sp. WV_118_6 (Prokaryotes > Bacteria > Actinomycetota > Nocardioides)
The steps and any description are KEGG's general ones. This genome's genes are matched to them by orthology.
Only part of this genome's gene assignments is listed here.
Class: Metabolism > Carbohydrate metabolism

Glycolysis is the process of converting glucose into pyruvate and generating small amounts of ATP (energy) and NADH (reducing power). It is a central pathway that produces important precursor metabolites: six-carbon compounds of glucose-6P and fructose-6P and three-carbon compounds of glycerone-P, glyceraldehyde-3P, glycerate-3P, phosphoenolpyruvate, and pyruvate. Acetyl-CoA, another important precursor metabolite, is produced by oxidative decarboxylation of pyruvate. When the enzyme genes of this pathway are examined in completely sequenced genomes, the reaction steps of three-carbon compounds from glycerone-P to pyruvate form a conserved core module, which is found in almost all organisms and which sometimes contains operon structures in bacterial genomes. Gluconeogenesis is a synthesis pathway of glucose from noncarbohydrate precursors. It is essentially a reversal of glycolysis with minor variations of alternative paths.

## Gluconeogenesis, oxaloacetate => fructose-6P (module M00003, complete in this genome)
1) Oxaloacetate => Phosphoenolpyruvate. GTP + Oxaloacetate <=> GDP + Phosphoenolpyruvate + CO2 (R00431, EC 4.1.1.32). Catalysed by phosphoenolpyruvate carboxykinase (GTP): ABFU82_23185. Alternatively: ITP + Oxaloacetate <=> IDP + Phosphoenolpyruvate + CO2 (R00726, EC 4.1.1.32). Catalysed by phosphoenolpyruvate carboxykinase (GTP): ABFU82_23185.
2) Phosphoenolpyruvate <=> 2-Phospho-D-glycerate. 2-Phospho-D-glycerate <=> Phosphoenolpyruvate + H2O (R00658, EC 4.2.1.11). Catalysed by enolase 1/2/3: eno (ABFU82_02005).
3) 2-Phospho-D-glycerate <=> 3-Phospho-D-glycerate (R01518, EC 5.4.2.11). Catalysed by 2,3-bisphosphoglycerate-dependent phosphoglycerate mutase: ABFU82_14750.
4) 3-Phospho-D-glycerate <=> 3-Phospho-D-glyceroyl phosphate. Reaction R01512.
5) 3-Phospho-D-glyceroyl phosphate <=> D-Glyceraldehyde 3-phosphate. Reaction R01061 or R01063.
6) D-Glyceraldehyde 3-phosphate <=> Glycerone phosphate (R01015, EC 5.3.1.1). Catalysed by triosephosphate isomerase (TIM): tpiA (ABFU82_07135).
7) Glycerone phosphate + D-Glyceraldehyde 3-phosphate <=> D-Fructose 1,6-bisphosphate. D-Fructose 1,6-bisphosphate <=> Glycerone phosphate + D-Glyceraldehyde 3-phosphate (R01068, EC 4.1.2.13). Catalysed by fructose-bisphosphate aldolase, class II: fbaA (ABFU82_16110).
8) D-Fructose 1,6-bisphosphate => D-Fructose 6-phosphate. D-Fructose 1,6-bisphosphate + H2O <=> D-Fructose 6-phosphate + Orthophosphate (R00762, EC 3.1.3.11). Catalysed by fructose-1,6-bisphosphatase II: glpX (ABFU82_26435).

## Glycolysis (Embden-Meyerhof pathway), glucose => pyruvate (module M00001, complete in this genome)
1) alpha-D-Glucose => alpha-D-Glucose 6-phosphate. Reaction R01786 or R02189 or R09085.
2) alpha-D-Glucose 6-phosphate <=> D-Fructose 6-phosphate (R13199, EC 5.3.1.9). Catalysed by glucose-6-phosphate isomerase: pgi (ABFU82_07105).
3) D-Fructose 6-phosphate => D-Fructose 1,6-bisphosphate. Reaction R00756 or R05805.
4) D-Fructose 1,6-bisphosphate <=> Glycerone phosphate + D-Glyceraldehyde 3-phosphate. Reaction R01068 (fbaA), as in step 7 of module M00003.
5) Glycerone phosphate <=> D-Glyceraldehyde 3-phosphate. Reaction R01015 (tpiA), as in step 6 of module M00003.
6) D-Glyceraldehyde 3-phosphate <=> 3-Phospho-D-glyceroyl phosphate. Reaction R01061 or R01063.
7) 3-Phospho-D-glyceroyl phosphate <=> 3-Phospho-D-glycerate. Reaction R01512.
8) 3-Phospho-D-glycerate <=> 2-Phospho-D-glycerate. Reaction R01518 (ABFU82_14750), as in step 3 of module M00003.
9) 2-Phospho-D-glycerate <=> Phosphoenolpyruvate. Reaction R00658 (eno), as in step 2 of module M00003.
10) Phosphoenolpyruvate => Pyruvate. ATP + Pyruvate <=> ADP + Phosphoenolpyruvate (R00200, EC 2.7.1.40). Catalysed by pyruvate kinase: pyk (ABFU82_04765).

## Pyruvate oxidation, pyruvate => acetyl-CoA (module M00307, complete in this genome)
1) Pyruvate + Thiamin diphosphate => 2-(alpha-Hydroxyethyl)thiamine diphosphate. Pyruvate + Thiamin diphosphate <=> 2-(alpha-Hydroxyethyl)thiamine diphosphate + CO2 (R00014, EC 1.2.4.1). Catalysed by pyruvate dehydrogenase E1 component: aceE (ABFU82_09850), aceE (ABFU82_17630).
2) 2-(alpha-Hydroxyethyl)thiamine diphosphate + Enzyme N6-(lipoyl)lysine <=> [Dihydrolipoyllysine-residue acetyltransferase] S-acetyldihydrolipoyllysine + Thiamin diphosphate (R03270, EC 1.2.4.1). Catalysed by pyruvate dehydrogenase E1 component: aceE.
3) [Dihydrolipoyllysine-residue acetyltransferase] S-acetyldihydrolipoyllysine <=> Acetyl-CoA + Enzyme N6-(dihydrolipoyl)lysine. Acetyl-CoA + Enzyme N6-(dihydrolipoyl)lysine <=> CoA + [Dihydrolipoyllysine-residue acetyltransferase] S-acetyldihydrolipoyllysine (R02569, EC 2.3.1.12). Catalysed by pyruvate dehydrogenase E2 component (dihydrolipoyllysine-residue acetyltransferase): ABFU82_09900.
  Alternative to steps 1-3: Pyruvate => Acetyl-CoA. Pyruvate + CoA + NAD+ <=> Acetyl-CoA + CO2 + NADH + H+ (R00209, EC 1.2.1.104). Catalysed by pyruvate dehydrogenase E1 component: aceE; dihydrolipoyl dehydrogenase: lpdA (ABFU82_13250); pyruvate dehydrogenase E2 component (dihydrolipoyllysine-residue acetyltransferase): ABFU82_09900.
4) Enzyme N6-(dihydrolipoyl)lysine <=> Enzyme N6-(lipoyl)lysine. Enzyme N6-(dihydrolipoyl)lysine + NAD+ <=> Enzyme N6-(lipoyl)lysine + NADH + H+ (R07618, EC 1.8.1.4). Catalysed by dihydrolipoyl dehydrogenase: lpdA.

## Further reactions
  alpha-D-Glucose <=> beta-D-Glucose (R01602, EC 5.1.3.3). Catalysed by aldose 1-epimerase: ABFU82_05580.
  alpha-D-Glucose 6-phosphate <=> beta-D-Glucose 6-phosphate (R02739, EC 5.3.1.9). Catalysed by glucose-6-phosphate isomerase: pgi.
  alpha-D-Glucose 6-phosphate <=> beta-D-Fructose 6-phosphate (R02740, EC 5.3.1.9). Catalysed by glucose-6-phosphate isomerase: pgi.
  Acetaldehyde <=> Acetate. Acetaldehyde + NAD+ + H2O <=> Acetate + NADH + H+ (R00710, EC 1.2.1.3). Catalysed by aldehyde dehydrogenase (NAD+): ABFU82_13420.
  Ethanol <=> Acetaldehyde. Ethanol + NADP+ <=> Acetaldehyde + NADPH + H+ (R00746, EC 1.1.1.2). Catalysed by alcohol dehydrogenase (NADP+): ABFU82_18080.

## Modules complete in this genome
  Glycolysis, core module involving three-carbon compounds (M00002)
  Gluconeogenesis, oxaloacetate => fructose-6P (M00003)
  Glycolysis (Embden-Meyerhof pathway), glucose => pyruvate (M00001)
  Pyruvate oxidation, pyruvate => acetyl-CoA (M00307)
